iUMN146_1321 (pascalaldo/bigg_models_data): Glutamate Metabolism
Organism: an organism or community that the file does not name
6 reactions and 9 genes.

reaction | equation | compartment | EC | gene rule | PMID
glutaminase | L-Glutamine + H2O → Ammonium + L-Glutamate | periplasm | 1.4.1.13, 1.4.7.1, 3.5.1.2 | UM146_01730 | -
glutamine synthetase | Ammonium + L-Glutamate + ATP → Phosphate + ADP + L-Glutamine + H+ | cytosol | 6.3.1.2 | UM146_19590 | -
glutaminase | L-Glutamine + H2O → L-Glutamate + Ammonium | cytosol | 1.4.1.13, 1.4.7.1, 3.5.1.2 | UM146_08110 or UM146_14920 or UM146_09395 | -
Glutamate Decarboxylase | H+ + L-Glutamate → CO2 + 4-Aminobutanoate | cytosol | 4.1.1.15 | UM146_09595 | -
glutamate dehydrogenase (NADP) | Nicotinamide adenine dinucleotide phosphate + L-Glutamate + H2O ⇌ 2-Oxoglutarate + H+ + Nicotinamide adenine dinucleotide phosphate - reduced + Ammonium | cytosol | 1.4.1.13, 1.4.1.3, 1.4.1.4 | UM146_08335 | -
glutamate synthase (NADPH) | 2-Oxoglutarate + H+ + L-Glutamine + Nicotinamide adenine dinucleotide phosphate - reduced → Nicotinamide adenine dinucleotide phosphate + 2 L-Glutamate | cytosol | 1.4.1.13 | UM146_00315 and UM146_00305 | -

Genes: UM146_19590, UM146_09595, UM146_08335, UM146_08110, UM146_14920, UM146_09395, UM146_01730, UM146_00315, UM146_00305